Sulfur metabolism in an organism or community that the file does not name
Subsystem of 459_or_mb1_mdr_rdr_dp_mb2_lib_bz_fix (JorgeAEP/JorgeEspejel_MasterThesis), a genome-scale metabolic model of an organism or community that the file does not name. It holds 6 reactions and 7 genes.
The model file names no subsystems; reactions are grouped by the subsystem or pathway that their identifiers have in BiGG, VMH, KEGG or MetaCyc, so a group may be only a fragment of its pathway.

reaction | equation | compartment | EC | gene rule | PMID
APSR: Adenosine 5'-phosphosulfate reductase; | Adenosine 5'-phosphosulfate + Reduced thioredoxin → AMP + 2 H+ + Sulfite + Oxidized thioredoxin | cytosol | 1.8.4.10 | FOINLA_02405 or FOINLA_02599 or FOINLA_03561 | -
APSR2: Adenosine 5  phosphosulfate reductase | Adenosine 5'-phosphosulfate + Glutaredoxin (reduced) → AMP + Glutaredoxin (oxidized) + 2 H+ + Sulfite | cytosol | - | FOINLA_01817 | -
FDMO5: FMNH2 dependent monooxygenase  pentanesulfonate | Reduced FMN + O2 + Pentanesulfonate → FMN + H+ + H2O + Sulfite + Pentanal | cytosol | - | FOINLA_06527 | -
FDMO7: FMNH2 dependent dimethylsulfone monooxygenase | 2 Reduced FMN + 2 O2 + Dimethyl sulfone → Formaldehyde + 2 FMN + H+ + 2 H2O + Methanesulfonate | cytosol | - | FOINLA_01756 | -
FDMOtau: FMNH2 dependent monooxygenase | Reduced FMN + O2 + Taurine → Aminoacetaldehyde + FMN + H+ + H2O + Sulfite | cytosol | - | FOINLA_06527 | -
ALDD31: Aminoacetaldehyde oxidation | Aminoacetaldehyde + H2O + NAD+ ⇌ Glycine + 2 H+ + NADH | cytosol | - | FOINLA_05563 | -